SRR9274967.asm1 (Gibbons-Lab/2021_microbiome_course_data): Galactose metabolism
Organism: an organism or community that the file does not name
3 reactions and 2 genes.
The model file names no subsystems; reactions are grouped by the subsystem or pathway that their identifiers have in BiGG, VMH, KEGG or MetaCyc, so a group may be only a fragment of its pathway.

1. Galactose-6-phosphate isomerase
   D-Galactose 6-phosphate <-> D-Tagatose 6-phosphate  (cytosol)
   MetaNetX MNXR99928

2. Galactose 1 phosphate uridylyltransferase, EC 2.7.7.10, 2.7.7.64
   Alpha-D-Galactose 1-phosphate + H+ + UTP <-> Diphosphate + UDPgalactose  (cytosol)
   Genes: k141_13_6
   Rhea 14209, 14210; KEGG R00502; MetaNetX MNXR100014

3. Raffinose galactohydrolase, EC 3.2.1.22
   H2O + Raffinose -> D-Galactose + Sucrose  (cytosol)
   Genes: k141_8_7
   KEGG R01103, R06070; MetaNetX MNXR103419